Steroid degradation in Cellulophaga algicola (strain DSM 14237 / IC166 / ACAM 630)
Subsystem of Path2Models BMID000000141668, a genome-scale metabolic model of Cellulophaga algicola (strain DSM 14237 / IC166 / ACAM 630). It holds 10 reactions and 4 genes.
The model assigns no subsystems; reactions are grouped by the KEGG pathway of their KEGG reaction, so a group may be only a fragment of its pathway. Arrows are two-way because the pipeline did not curate directions.

reaction | equation | compartment | EC | gene rule | PMID
3-Oxo-5alpha-steroid:(acceptor) delta4-oxidoreductase | 5alpha-androstane-3,17-dione + an oxidized electron acceptor <=> androstenedione + AH2 | intracellular | 1.3.99.5 | - | -
androstenedione:acceptor Delta1-oxidoreductase | androstenedione + an oxidized electron acceptor <=> AH2 + androsta-1,4-diene-3,17-dione | intracellular | 1.3.99.4 | - | -
androsta-1,4-diene-3,17-dione,NADH:oxygen oxidoreductase (9alpha-hydroxylating) | H2O + 9alpha-hydroxyandrosta-1,4-diene-3,17-dione + NAD(+) <=> H(+) + NADH(2-) + androsta-1,4-diene-3,17-dione + dioxygen | intracellular | 1.14.13.142 | MetaCyc_GHJ1_1580_MONOMER | -
dehydroepiandrosterone:NAD+ oxidoreductase | H(+) + NADH(2-) + 5-androstene-3,17-dione <=> dehydroepiandrosterone + NAD(+) | intracellular | 1.1.1.145, 1.1.1.51 | MetaCyc_GHJ1_3255_MONOMER | -
cholest-4-en-3-one,NADH:oxygen oxidoreductase (26-hydroxylating) | H2O + 3-oxocholest-4-en-26-ol + NAD(+) <=> H(+) + NADH(2-) + dioxygen + cholest-4-en-3-one | intracellular | 1.14.13.141 | MetaCyc_GHJ1_3074_MONOMER | -
3,4-Dihydroxy-9,10-secoandrosta-1,3,5(10)-triene-9,17-dione:oxygen 4,5-oxidoreductase (decyclizing) | H(+) + 3-Hydroxy-5,9,17-trioxo-4,5:9,10-disecoandrosta-1(10),2-dien-4-oate <=> 3,4-dihydroxy-9,10-secoandrosta-1,3,5(10)-triene-9,17-dione + dioxygen | intracellular | 1.13.11.25 | - | -
3-hydroxy-9,10-secoandrosta-1,3,5(10)-triene-9,17-dione,FMNH2:oxygen oxidoreductase | H(+) + H2O + 3,4-dihydroxy-9,10-secoandrosta-1,3,5(10)-triene-9,17-dione + flavin mononucleotide <=> FMNH2 + dioxygen + 3-hydroxy-9,10-secoandrosta-1,3,5(10)-triene-9,17-dione | intracellular | 1.14.14.12 | - | -
R09885 | 3-hydroxy-9,10-secoandrosta-1,3,5(10)-triene-9,17-dione <=> 9alpha-hydroxyandrosta-1,4-diene-3,17-dione | intracellular | - | - | -
Testosterone:NADP+ 17-oxidoreductase | H(+) + androstenedione + NADPH <=> testosterone + NADP(+) | intracellular | 1.1.1.239, 1.1.1.51, 1.1.1.62, 1.1.1.63, 1.1.1.64 | MetaCyc_GHJ1_3255_MONOMER | -
4,5:9,10-diseco-3-hydroxy-5,9,17-trioxoandrosta-1(10),2-diene-4-oate hydrolase ( (2Z,4Z)-2-hydroxyhexa-2,4-dienoate-forming) | H2O + 3-Hydroxy-5,9,17-trioxo-4,5:9,10-disecoandrosta-1(10),2-dien-4-oate <=> H(+) + 2-Hydroxy-cis-hex-2,4-dienoate + 9,17-dioxo-1,2,3,4,10,19-hexanorandrostan-5-oate | intracellular | 3.7.1.17 | MetaCyc_GHJ1_2237_MONOMER | -